AGORA 1.03 Enterobacter cloacae EcWSU1: Nucleotide interconversion
Organism: Enterobacter cloacae EcWSU1
85 reactions and 50 genes.

reaction | equation | compartment | EC | gene rule | PMID
23PDE2: 2,3-Cyclic UMP 3-nucleotidohydrolase | 2,3-cyclic UMP(1-) + H2O → 3-UMP(2-) + H+ | cytosol | - | g.23417.CDS.91 | -
23PDE4: 2,3-Cyclic CMP 3-nucleotidohydrolase | 2,3-Cyclic CMP + H2O → 3-cmp + H+ | cytosol | - | g.23417.CDS.91 | -
23PDE7: 2,3-Cyclic AMP 3-nucleotidohydrolase | 2,3-Cyclic AMP + H2O → 3-AMP(2-) + H+ | cytosol | - | g.23417.CDS.91 | -
23PDE9: 2,3-Cyclic GMP 3-nucleotidohydrolase | 2,3-Cyclic GMP + H2O → 3-GMP + H+ | cytosol | - | g.23417.CDS.91 | -
ADAD: deoxycytidine kinase | ATP + Deoxycytidine ⇌ ADP + dCMP + H+ | cytosol | - | - | -
CYTK2: Cytidylate Kinase (dCMP) | ATP + dCMP ⇌ ADP + dCDP | cytosol | 2.7.4.13, 2.7.4.14, 2.7.4.25 | g.23417.CDS.1738 | -
ADK8: adenylate kinase (dCTP) | AMP + dCTP ⇌ ADP + dCDP | cytosol | - | 1045856.3.peg.976 | -
NDPK7: Nucleoside-Diphosphate Kinase (ATP:dCDP) | ATP + dCDP ⇌ ADP + dCTP | cytosol | 2.7.4.6 | g.23417.CDS.3879 | -
DCTPD: dCTP deaminase | dCTP + H2O + H+ → dUTP + Ammonium | cytosol | 3.5.4.13 | g.23417.CDS.2148 | -
ADK11: adenylate kinase (dUTP) | AMP + dUTP ⇌ ADP + dUDP | cytosol | - | 1045856.3.peg.976 | -
NDPK6: Nucleoside-Diphosphate Kinase (ATP:dUDP) | ATP + dUDP ⇌ ADP + dUTP | cytosol | 2.7.4.6 | g.23417.CDS.3879 | -
URIDK3: ATP:dUMP Phosphotransferase | ATP + dUMP ⇌ ADP + dUDP | cytosol | - | g.23417.CDS.196 or g.23417.CDS.883 | -
ADK1: Adenylate Kinase | AMP + ATP ⇌ 2 ADP | cytosol | 2.7.4.3 | 1045856.3.peg.976 | -
ADK3: Adentylate Kinase (GTP) | AMP + GTP ⇌ ADP + GDP | cytosol | 2.7.4.10, 2.7.4.4 | 1045856.3.peg.976 | -
ADNCYC: Adenylate Cyclase | ATP → 3,5-cyclic AMP(1-) + Diphosphate | cytosol | 4.6.1.1 | (g.23417.CDS.4248 or g.23417.CDS.3566) or (g.23417.CDS.4248 or g.23417.CDS.3566) | -
PDE1: 3, 5-Cyclic-Nucleotide Phosphodiesterase | 3,5-cyclic AMP(1-) + H2O → AMP + H+ | cytosol | 3.1.4.17, 3.1.4.53 | g.23417.CDS.3769 | -
ADPRDP: ADPribose Diphosphatase | ADPribose + H2O → AMP + 2 H+ + alpha-D-Ribose 5-phosphate | cytosol | 3.6.1.13 | g.23417.CDS.3575 | -
ADSELK: Adenylyl-Selenate Kinase | Adenylylselenate + ATP → 3-Phosphoadenylylselenate + ADP + H+ | cytosol | 2.7.1.25 | 1045856.3.peg.3483 | -
AMPN: AMP nucleosidase | AMP + H2O → Adenine + alpha-D-Ribose 5-phosphate | cytosol | 3.2.2.4 | g.23417.CDS.2899 | -
ADD: adenine deaminase | Adenine + H2O + H+ → Hypoxanthine + Ammonium | cytosol | 3.5.4.2 | g.23417.CDS.2736 | -
PUNP1: Purine-Nucleoside Phosphorylase (Adenosine) | Adenosine + phosphate ⇌ Adenine + alpha-D-Ribose 1-phosphate | cytosol | 2.4.2.1 | g.23417.CDS.587 or g.23417.CDS.3222 | -
PUNP7: Purine-Nucleoside Phosphorylase (Xanthosine) | phosphate + xanthosine ⇌ alpha-D-Ribose 1-phosphate + Xanthine | cytosol | 2.4.2.-, 2.4.2.1 | g.23417.CDS.587 or g.23417.CDS.3222 | -
AP4AH: Ap4A hydrolase | P(1),P(4)-bis(5-adenosyl) tetraphosphate(4-) + H2O → 2 ADP + 2 H+ | cytosol | 3.6.1.41 | g.23417.CDS.361 | -
BPNT: 3, 5-Bisphosphate Nucleotidase | H2O + adenosine 3,5-bismonophosphate(4-) → AMP + phosphate | cytosol | 3.1.3.7, 3.1.3.97 | g.23417.CDS.262 | -
CYTDK1: ATPcytidine 5-Phosphotransferase | ATP + Cytidine → ADP + CMP + H+ | cytosol | 2.7.1.213, 2.7.1.48 | g.23417.CDS.2797 | -
CYTDK2: cytidine kinase (GTP) | Cytidine + GTP → CMP + GDP + H+ | cytosol | 2.7.1.213, 2.7.1.48 | g.23417.CDS.2797 | -
CYTK1: Cytidylate Kinase (CMP) | ATP + CMP ⇌ ADP + CDP | cytosol | 2.7.4.14, 2.7.4.25 | g.23417.CDS.1738 | -
ADK5: adenylate kinase (CTP) | AMP + CTP ⇌ ADP + CDP | cytosol | - | 1045856.3.peg.976 | -
NDPK3: Nucleoside-Diphosphate Kinase (ATP:CDP) | ATP + CDP ⇌ ADP + CTP | cytosol | 2.7.4.6 | g.23417.CDS.3879 | -
DCTPD2: dCTP deaminase | CTP + H2O + H+ → Ammonium + UTP | cytosol | 3.5.4.13 | g.23417.CDS.2148 | -
CTPS1: CTP Synthase (NH3) | ATP + Ammonium + UTP → ADP + CTP + 2 H+ + phosphate | cytosol | 6.3.4.2 | (g.23417.CDS.3613 or g.23417.CDS.1731) or g.23417.CDS.3376 | -
RNTR3: ribonucleoside-triphosphate reductase (CTP) | CTP + Reduced thioredoxin → dCTP + H2O + Oxidized thioredoxin | cytosol | 1.17.4.2 | g.23417.CDS.771 | -
CYTDK4: UTPcytidine 5-phosphotransferase | Cytidine + UTP → CMP + H+ + UDP | cytosol | - | g.23417.CDS.2797 | -
NDPK2: Nucleoside-Diphosphate Kinase (ATP:UDP) | ATP + UDP ⇌ ADP + UTP | cytosol | 2.7.4.6 | 1045856.3.peg.3258 | -
RNTR4: ribonucleoside-triphosphate reductase (UTP) | Reduced thioredoxin + UTP → dUTP + H2O + Oxidized thioredoxin | cytosol | 1.17.4.2 | g.23417.CDS.771 | -
UTPATPT: Uridine triphosphate:AMP phosphotransferase | AMP + UTP ⇌ ADP + UDP | cytosol | - | 1045856.3.peg.976 | -
RNDR3: Ribonucleoside-Diphosphate Reductase (CDP) | CDP + Reduced thioredoxin → dCDP + H2O + Oxidized thioredoxin | cytosol | 1.17.4.1 | g.23417.CDS.3702 or (g.23417.CDS.3166 and g.23417.CDS.3044 and g.23417.CDS.3294) or g.23417.CDS.3625 | -
DURIK1: Deoxyuridine Kinase (ATP:Deoxyuridine) | ATP + Deoxyuridine → ADP + dUMP + H+ | cytosol | 2.7.1.145, 2.7.1.21 | g.23417.CDS.2367 | -
TMDS: Thymidylate Synthase | dUMP + 5,10-Methylenetetrahydrofolate → 7,8-Dihydrofolate + dTMP | cytosol | 2.1.1.45 | g.23417.CDS.3209 | -
DTMPK: DTMP Kinase | ATP + dTMP → ADP + dTDP | cytosol | 2.7.4.12, 2.7.4.13, 2.7.4.9 | g.23417.CDS.1706 | -
ADK10: adenylate kinase (dTTP) | AMP + dTTP ⇌ ADP + dTDP | cytosol | - | 1045856.3.peg.976 | -
NDPK4: Nucleoside-Diphosphate Kinase (ATP:dTDP) | ATP + dTDP ⇌ ADP + dTTP | cytosol | 2.7.4.6 | g.23417.CDS.3879 | -
DURIPP: Deoxyuridine Phosphorylase | Deoxyuridine + phosphate ⇌ 2-Deoxy-D-ribose 1-phosphate + uracil | cytosol | 2.4.2.1, 2.4.2.2, 2.4.2.3 | g.23417.CDS.587 | -
GTPDPDP: guanosine-5-triphosphate,3-diphosphate diphosphatase | Guanosine 3-diphosphate 5-triphosphate + H2O → H+ + phosphate + Guanosine 3,5-bis(diphosphate) | cytosol | 3.6.1.11, 3.6.1.40 | g.23417.CDS.4473 | -
PPGPPDP: guanosine-3,5-bis(diphosphate) 3-diphosphatase | H2O + Guanosine 3,5-bis(diphosphate) → GDP + Diphosphate | cytosol | 3.1.7.2 | g.23417.CDS.630 | -
INSH: Inosine hydrolase | H2O + Inosine → Hypoxanthine + D-ribose | cytosol | 3.2.2.1, 3.2.2.2, 3.2.2.8 | g.23417.CDS.1719 | -
NDPK1: Nucleoside-Diphosphate Kinase (ATP:GDP) | ATP + GDP ⇌ ADP + GTP | cytosol | 2.7.4.6 | g.23417.CDS.3879 | -
NTD6: 5-Nucleotidase (dAMP) | dAMP(2-) + H2O → 2-deoxyadenosine + phosphate | cytosol | 3.1.3.5, 3.1.3.89 | g.23417.CDS.476 | -
DADA: Deoxyadenosine Deaminase | 2-deoxyadenosine + H2O + H+ → Deoxyinosine + Ammonium | cytosol | 3.5.4.4 | g.23417.CDS.1858 | -
NTD7: 5-Nucleotidase (AMP) | AMP + H2O → Adenosine + phosphate | cytosol | 3.1.3.5 | g.23417.CDS.476 | -
ADNK1: Adenosine Kinase | Adenosine + ATP → ADP + AMP + H+ | cytosol | 2.7.1.20, 2.7.1.74 | g.23417.CDS.974 | -
PDE4: 3, 5-Cyclic-Nucleotide Phosphodiesterase | 3,5-cyclic GMP(1-) + H2O → GMP + H+ | cytosol | 3.1.4.17, 3.1.4.35 | g.23417.CDS.3769 | -
GK1: Guanylate Kinase (GMP:ATP) | ATP + GMP ⇌ ADP + GDP | cytosol | 2.7.4.8 | (g.23417.CDS.196 or g.23417.CDS.883) or (g.23417.CDS.883 or g.23417.CDS.196) | -
GK2: guanylate kinase (GMPdATP) | dATP + GMP ⇌ dADP + GDP | cytosol | 2.7.4.8 | g.23417.CDS.883 or g.23417.CDS.196 | -
ADK7: adenylate kinase (dATP) | AMP + dATP ⇌ ADP + dADP | cytosol | - | 1045856.3.peg.976 | -
NDPK8: Nucleoside-Diphosphate Kinase (ATP:dADP) | ATP + dADP ⇌ ADP + dATP | cytosol | 2.7.4.6 | g.23417.CDS.3879 | -
r0345: ATP:AMP Phosphotransferase Ec:2.7.4.11 | ATP + dAMP(2-) ⇌ ADP + dADP | cytosol | - | g.23417.CDS.796 or g.23417.CDS.2777 | -
GMPR: GMP Reductase | GMP + 2 H+ + NADPH → IMP + NADP+ + Ammonium | cytosol | 1.7.1.7 | g.23417.CDS.182 | -
ADSS: Adenylosuccinate Synthase | L-aspartate(1-) + GTP + IMP → N6-(1,2-Dicarboxyethyl)-AMP + GDP + 2 H+ + phosphate | cytosol | 6.3.4.4 | 1045856.3.peg.366 | -
IMPD: IMP Dehydrogenase | H2O + IMP + NAD+ → H+ + NADH + Xanthosine 5-phosphate | cytosol | 1.1.1.205 | 1045856.3.peg.3244 | -
GMPS2: GMP Synthase | ATP + L-glutamine + H2O + Xanthosine 5-phosphate → AMP + L-glutamate(1-) + GMP + 2 H+ + Diphosphate | cytosol | 6.3.5.2 | 1045856.3.peg.3243 | -
NTD9: 5-Nucleotidase (GMP) | GMP + H2O → Guanosine + phosphate | cytosol | 3.1.3.5 | g.23417.CDS.476 | -
GNNUC: Guanosine ribohydrolase | Guanosine + H2O → Guanine + D-ribose | cytosol | 3.2.2.1, 3.2.2.8 | g.23417.CDS.1719 | -
GSNK: guanosine kinase | ATP + Guanosine → ADP + GMP + H+ | cytosol | 2.7.1.73 | g.23417.CDS.658 | -
r1384: Guanosine Aminohydrolase | Guanosine + H2O + H+ ⇌ Ammonium + xanthosine | cytosol | 3.5.4.15 | g.23417.CDS.2756 | -
XTSNH: Xanthosine hydrolase | H2O + xanthosine → D-ribose + Xanthine | cytosol | 3.2.2.1 | g.23417.CDS.1719 | -
NTD10: 5-Nucleotidase (XMP) | H2O + Xanthosine 5-phosphate → phosphate + xanthosine | cytosol | 3.1.3.5 | g.23417.CDS.476 | -
RNDR1: Ribonucleoside-Diphosphate Reductase (ADP) | ADP + Reduced thioredoxin → dADP + H2O + Oxidized thioredoxin | cytosol | 1.17.4.1 | g.23417.CDS.3702 or (g.23417.CDS.3166 and g.23417.CDS.3294 and g.23417.CDS.3044) or g.23417.CDS.3625 | -
RNDR2: Ribonucleoside-Diphosphate Reductase (GDP) | GDP + Reduced thioredoxin → dGDP + H2O + Oxidized thioredoxin | cytosol | 1.17.4.1 | g.23417.CDS.3702 or (g.23417.CDS.3294 and g.23417.CDS.3044 and g.23417.CDS.3166) or g.23417.CDS.3625 | -
ADK9: adenylate kinase (dGTP) | AMP + dGTP ⇌ ADP + dGDP | cytosol | - | 1045856.3.peg.976 | -
DGK1: Deoxyguanylate Kinase (dGMP:ATP) | ATP + dGMP ⇌ ADP + dGDP | cytosol | 2.7.4.12, 2.7.4.13, 2.7.4.8 | (g.23417.CDS.883 or g.23417.CDS.196) or (g.23417.CDS.196 or g.23417.CDS.883) | -
NDPK5: Nucleoside-Diphosphate Kinase (ATP:dGDP) | ATP + dGDP ⇌ ADP + dGTP | cytosol | 2.7.4.6 | g.23417.CDS.3879 | -
NTPTP1: Nucleoside triphosphate tripolyhydrolase | dGTP + H2O → Deoxyguanosine + triphosphate(5-) | cytosol | 3.1.5.1 | g.23417.CDS.647 | -
r0456: ATP:Deoxyguanosine 5-Phosphotransferase | ATP + Deoxyguanosine → ADP + dGMP + H+ | cytosol | - | - | -
NTD8: 5-Nucleotidase (dGMP) | dGMP + H2O → Deoxyguanosine + phosphate | cytosol | 3.1.3.5, 3.1.3.89 | g.23417.CDS.476 | -
ADK2: adenylate kinase (Inorganic triphosphate) | AMP + triphosphate(5-) ⇌ ADP + Diphosphate | cytosol | 2.7.4.3 | g.23417.CDS.796 | -
RNDR4: Ribonucleoside-Diphosphate Reductase (UDP) | Reduced thioredoxin + UDP → dUDP + H2O + Oxidized thioredoxin | cytosol | 1.17.4.1 | g.23417.CDS.3702 or (g.23417.CDS.3166 and g.23417.CDS.3294 and g.23417.CDS.3044) or g.23417.CDS.3625 | -
RNTR1: ribonucleoside-triphosphate reductase (ATP) | ATP + Reduced thioredoxin → dATP + H2O + Oxidized thioredoxin | cytosol | 1.17.4.2 | g.23417.CDS.771 | -
RNTR2: ribonucleoside-triphosphate reductase (GTP) | GTP + Reduced thioredoxin → dGTP + H2O + Oxidized thioredoxin | cytosol | 1.17.4.2 | g.23417.CDS.771 | -
SADT: Sulfate Adenylyltransferase | ATP + H+ + sulfate → 5-adenylyl sulfate(2-) + Diphosphate | cytosol | 2.7.7.4 | g.23417.CDS.3361 or g.23417.CDS.3651 | -
ADSK: Adenylyl-Sulfate Kinase | 5-adenylyl sulfate(2-) + ATP → ADP + H+ + Phosphoadenosine phosphosulfate | cytosol | 2.7.1.25 | 1045856.3.peg.3483 | -
TMDK1: Thymidine Kinase (ATP:Thymidine) | ATP + Thymidine → ADP + dTMP + H+ | cytosol | 2.7.1.145, 2.7.1.21 | g.23417.CDS.2367 | -
UMPK: UMP Kinase | ATP + UMP ⇌ ADP + UDP | cytosol | 2.7.4.14, 2.7.4.22, 2.7.4.4 | 1045856.3.peg.760 | -
CYTDK3: ITPcytidine 5-phosphotransferase | Cytidine + ITP(3-) → CMP + H+ + IDP(3-) | cytosol | - | g.23417.CDS.1738 | -
NDPK9: Nucleoside-Diphosphate Kinase (ATP:IDP) | ATP + IDP(3-) ⇌ ADP + ITP(3-) | cytosol | 2.7.4.6 | g.23417.CDS.3879 | -

Genes: g.23417.CDS.91, g.23417.CDS.2736, 1045856.3.peg.976, g.23417.CDS.796, g.23417.CDS.4248, g.23417.CDS.3566, g.23417.CDS.974, g.23417.CDS.3575, 1045856.3.peg.3483, 1045856.3.peg.366, g.23417.CDS.2899, g.23417.CDS.361, g.23417.CDS.262, g.23417.CDS.3613, g.23417.CDS.1731, g.23417.CDS.3376, g.23417.CDS.2797, g.23417.CDS.1738, g.23417.CDS.1858, g.23417.CDS.2148, g.23417.CDS.883, g.23417.CDS.196, g.23417.CDS.1706, g.23417.CDS.2367, g.23417.CDS.587, g.23417.CDS.182, 1045856.3.peg.3243, g.23417.CDS.1719, g.23417.CDS.658, g.23417.CDS.4473, 1045856.3.peg.3244, g.23417.CDS.3879, 1045856.3.peg.3258, g.23417.CDS.476, g.23417.CDS.647, g.23417.CDS.3769, g.23417.CDS.630, g.23417.CDS.3222, g.23417.CDS.3702, g.23417.CDS.3166, g.23417.CDS.3294, g.23417.CDS.3044, g.23417.CDS.3625, g.23417.CDS.771, g.23417.CDS.3361, g.23417.CDS.3651, g.23417.CDS.3209, 1045856.3.peg.760, g.23417.CDS.2777, g.23417.CDS.2756